A KEGG organism pathway
Organism: Bacillus pumilus MTCC B6033 (Prokaryotes > Bacteria > Bacilli > Bacillus)
The steps and any description are KEGG's general ones. This genome's genes are matched to them by orthology.
Only part of this genome's gene assignments is listed here.

[Reaction sequence 1 (genes listed for only part of it)]
1) L-Glutamate => 4-Aminobutanoate. Reaction R00261.
2) 4-Aminobutanoate <=> Succinate semialdehyde. 4-Aminobutanoate + 2-Oxoglutarate <=> Succinate semialdehyde + L-Glutamate (R01648, EC 2.6.1.19). Catalysed by 4-aminobutyrate aminotransferase / (S)-3-amino-2-methylpropionate transaminase / 5-aminovalerate transaminase: BW16_02180.
3) Succinate semialdehyde => Succinate. Succinate semialdehyde + NAD+ + H2O <=> Succinate + NADH + H+ (R00713, EC 1.2.1.16). Catalysed by succinate-semialdehyde dehydrogenase / glutarate-semialdehyde dehydrogenase: gabD (BW16_02190). Alternatively: Succinate semialdehyde + NADP+ + H2O <=> Succinate + NADPH + H+ (R00714, EC 1.2.1.16, 1.2.1.79). Catalysed by succinate-semialdehyde dehydrogenase / glutarate-semialdehyde dehydrogenase: gabD.

[Further reactions]
* L-Glutamate <=> Ammonia + 2-Oxoglutarate. L-Glutamate + NAD+ + H2O <=> 2-Oxoglutarate + Ammonia + NADH + H+ (R00243, EC 1.4.1.2). Catalysed by glutamate dehydrogenase: BW16_11055.
* L-Glutamate <=> Ammonia + 2-Oxoglutarate. L-Glutamate + NADP+ + H2O <=> 2-Oxoglutarate + Ammonia + NADPH + H+ (R00248, EC 1.4.1.13, 1.4.1.4). Catalysed by glutamate dehydrogenase (NADP+): BW16_18605; glutamate synthase (NADPH) large chain: BW16_09965; glutamate synthase (NADPH) small chain: BW16_09960.
* L-Glutamine + 2-Oxoglutarate => L-Glutamate. 2 L-Glutamate + NADP+ <=> L-Glutamine + 2-Oxoglutarate + NADPH + H+ (R00114, EC 1.4.1.13). Catalysed by glutamate synthase (NADPH) large chain: BW16_09965; glutamate synthase (NADPH) small chain: BW16_09960.
* L-Glutamate => L-Glutamine. ATP + L-Glutamate + Ammonia <=> ADP + Orthophosphate + L-Glutamine (R00253, EC 6.3.1.2). Catalysed by glutamine synthetase: BW16_09070.
* L-Glutamine => Ammonia + L-Glutamate. L-Glutamine + H2O <=> L-Glutamate + Ammonia (R00256, EC 3.5.1.2, 6.3.5.5). Catalysed by glutaminase: BW16_01570, BW16_07725; carbamoyl-phosphate synthase large subunit: BW16_05985, BW16_08115; carbamoyl-phosphate synthase small subunit: BW16_05980, BW16_08110; phosphoribosylformylglycinamidine synthase subunit PurQ / glutaminase: BW16_03325.
* L-Glutamine => Carbamoyl phosphate. 2 ATP + L-Glutamine + HCO3- + H2O <=> 2 ADP + Orthophosphate + L-Glutamate + Carbamoyl phosphate (R00575, EC 6.3.5.5). Catalysed by carbamoyl-phosphate synthase large subunit: BW16_05985, BW16_08115; carbamoyl-phosphate synthase small subunit: BW16_05980, BW16_08110.
* 2-Oxoglutaramate => 2-Oxoglutarate. 2-Oxoglutaramate + H2O <=> 2-Oxoglutarate + Ammonia (R00269, EC 3.5.1.3). Catalysed by omega-amidase: BW16_01875.
* L-Glutamine => D-Glucosamine 6-phosphate. L-Glutamine + D-Fructose 6-phosphate <=> L-Glutamate + D-Glucosamine 6-phosphate (R00768, EC 2.6.1.16). Catalysed by glutamine---fructose-6-phosphate transaminase (isomerizing): BW16_01075.
* L-Glutamine => 5-Phosphoribosylamine. 5-Phosphoribosylamine + Diphosphate + L-Glutamate <=> L-Glutamine + 5-Phospho-alpha-D-ribose 1-diphosphate + H2O (R01072, EC 2.4.2.14). Catalysed by amidophosphoribosyltransferase: BW16_03335.
* (S)-1-Pyrroline-5-carboxylate <=> L-Glutamate. (S)-1-Pyrroline-5-carboxylate + NAD+ + 2 H2O <=> L-Glutamate + NADH + H+ (R00707, EC 1.2.1.88). Catalysed by 1-pyrroline-5-carboxylate dehydrogenase: BW16_01900.
* (S)-1-Pyrroline-5-carboxylate <=> L-Glutamate. (S)-1-Pyrroline-5-carboxylate + NADP+ + 2 H2O <=> L-Glutamate + NADPH + H+ (R00708, EC 1.2.1.88). Catalysed by 1-pyrroline-5-carboxylate dehydrogenase: BW16_01900.
* Pyruvate => L-Alanine. L-Alanine + NAD+ + H2O <=> Pyruvate + Ammonia + NADH + H+ (R00396, EC 1.4.1.1). Catalysed by alanine dehydrogenase: BW16_15495.
* 2-Oxosuccinamate => Oxaloacetate. 2-Oxosuccinamate + H2O <=> Oxaloacetate + Ammonia (R00348, EC 3.5.1.3). Catalysed by omega-amidase: BW16_01875.
* L-Aspartate => Oxaloacetate. L-Aspartate + H2O + Oxygen <=> Oxaloacetate + Ammonia + Hydrogen peroxide (R00357, EC 1.4.3.16). Catalysed by L-aspartate oxidase: BW16_13145.
* L-Asparagine => L-Aspartate. L-Asparagine + H2O <=> L-Aspartate + Ammonia (R00485, EC 3.5.1.1). Catalysed by L-asparaginase: BW16_02820, BW16_18795.
* L-Aspartate => Fumarate. L-Aspartate <=> Fumarate + Ammonia (R00490, EC 4.3.1.1). Catalysed by aspartate ammonia-lyase: aspA (BW16_16245), aspA (BW16_18790).
* L-Aspartate <=> D-Aspartate (R00491, EC 5.1.1.13). Catalysed by aspartate racemase: BW16_06455.
* L-Aspartate <=> L-Asparagine. ATP + L-Aspartate + L-Glutamine + H2O <=> AMP + Diphosphate + L-Asparagine + L-Glutamate (R00578, EC 6.3.5.4). Catalysed by asparagine synthase (glutamine-hydrolysing): BW16_05790, BW16_14485.
* L-Aspartate => N6-(1,2-Dicarboxyethyl)-AMP. GTP + IMP + L-Aspartate <=> GDP + Orthophosphate + N6-(1,2-Dicarboxyethyl)-AMP (R01135, EC 6.3.4.4). Catalysed by adenylosuccinate synthase: BW16_19630.
* N6-(1,2-Dicarboxyethyl)-AMP => Fumarate. N6-(1,2-Dicarboxyethyl)-AMP <=> Fumarate + AMP (R01083, EC 4.3.2.2). Catalysed by adenylosuccinate lyase: BW16_03310.
* L-Aspartate => N-Carbamoyl-L-aspartate. Carbamoyl phosphate + L-Aspartate <=> Orthophosphate + N-Carbamoyl-L-aspartate (R01397, EC 2.1.3.2). Catalysed by aspartate carbamoyltransferase catalytic subunit: BW16_08100.
* L-Aspartate => N-(L-Arginino)succinate. ATP + L-Citrulline + L-Aspartate <=> AMP + Diphosphate + N-(L-Arginino)succinate (R01954, EC 6.3.4.5). Catalysed by argininosuccinate synthase: BW16_13895.
* N-(L-Arginino)succinate => Fumarate. N-(L-Arginino)succinate <=> Fumarate + L-Arginine (R01086, EC 4.3.2.1). Catalysed by argininosuccinate lyase: BW16_13890.

This pathway is Alanine, aspartate and glutamate metabolism - Bacillus pumilus MTCC B6033.
KEGG pathway bpum00250
Class: Metabolism > Amino acid metabolism
